Path2Models BMID000000141454: Tetracycline biosynthesis
Organism: Kitasatospora setae (strain ATCC 33774 / DSM 43861 / JCM 3304 / KCC A-0304 / NBRC 14216 / KM-6054)
1 reaction and 6 genes.
The model assigns no subsystems; reactions are grouped by the KEGG pathway of their KEGG reaction, so a group may be only a fragment of its pathway. Arrows are two-way because the pipeline did not curate directions.

1. Acetyl-CoA:carbon-dioxide ligase (ADP-forming), EC 6.4.1.2
   H(+) + malonyl-CoA(5-) + ADP + phosphate <-> acetyl-CoA(4-) + ATP + bicarbonate  (intracellular)
   Genes: KSE_65020 or KSE_72490 or KSE_72500 or KSE_72510 or KSE_26830 or KSE_29850
   KEGG R00742